Haemophilus_influenzae_Rd_KW20_SEED_model (yw595/SEED): Histidine Biosynthesis
Organism: Haemophilus influenzae Rd KW20
9 reactions and 8 genes.

reaction | equation | compartment | EC | gene rule | PMID
5-Amino-2-oxopentanoate:2-oxoglutarate aminotransferase | 2-Oxoglutarate + L-histidinol-phosphate <=> L-Glutamate + imidazole acetol-phosphate | cytosol | 2.6.1.9 | (peg.1119) or (peg.444) | -
L-Histidinol-phosphate phosphohydrolase | H2O + L-histidinol-phosphate => Phosphate + H+ + L-Histidinol | cytosol | 3.1.3.15 | peg.445 | -
L-Histidinol:NAD+ oxidoreductase | NAD + L-Histidinol <=> NADH + H+ + L-Histidinal | cytosol | 1.1.1.23 | peg.443 | -
L-Histidinal:NAD+ oxidoreductase | H2O + NAD + L-Histidinal <=> NADH + 2 H+ + L-Histidine | cytosol | 1.1.1.23 | peg.443 | -
1-(5-Phospho-D-ribosyl)-ATP:pyrophosphate phosphoribosyl-transferase | ATP + PRPP => PPi + Phosphoribosyl-ATP | cytosol | 2.4.2.17 | peg.442 | -
Phosphoribosyl-ATP pyrophosphohydrolase | H2O + Phosphoribosyl-ATP => PPi + Phosphoribosyl-AMP | cytosol | 3.6.1.31 | peg.449 | -
1-(5-phospho-D-ribosyl)-AMP 1,6-hydrolase | H2O + Phosphoribosyl-AMP <=> phosphoribosylformiminoaicar-phosphate | cytosol | 3.5.4.19 | peg.449 | -
Imidazole-glycerol-3-phosphate synthase | L-Glutamine + phosphoribulosylformimino-AICAR-phosphate => L-Glutamate + H+ + D-erythro-imidazol-glycerol-phosphate + AICAR | cytosol | 2.4.2.-, 4.1.3.-, 4.3.2.10 | peg.446 and peg.448 | -
D-erythro-1-(Imidazol-4-yl)glycerol 3-phosphate hydro-lyase | D-erythro-imidazol-glycerol-phosphate => H2O + imidazole acetol-phosphate | cytosol | 4.2.1.19 | peg.445 | -